AGORA2 Streptococcus mutans TCI 123: Sulfur metabolism
Organism: Streptococcus mutans TCI 123
7 reactions and 10 genes.

1. S-Alkyl-L-cysteine S-oxide alkyl-sulfenate-lyase
   S-Alkyl-L-cysteine S-oxide <=> 2-aminoacrylic acid + Alkyl sulfenate  (cytosol)
   Genes: K73_RS0106615 or WP_032497620.1

2. thiol-containing-reductant:hydroperoxide oxidoreductase
   2 Aryl thiol + Hydroperoxide <=> Water + alcohol + Oxidized thiol-containing reductant (R-S-S-R)  (cytosol)
   Genes: ahpC [WP_002263620.1]

3. 2-mercaptoethanesulfonate,acetoacetate:NADP+ oxidoreductase
   Acetoacetate + Coenzyme M + Nicotinamide adenine dinucleotide phosphate <=> Carbon dioxide + Nicotinamide adenine dinucleotide phosphate - reduced + 2-(2-Oxopropylthio)ethanesulfonate  (cytosol)
   Genes: WP_002270633.1

4. S-Methyl-3-phospho-1-thio-D-glycerate phosphohydrolase
   Water + S-Methyl-3-phospho-1-thio-D-glycerate <=> proton + S-Methyl-1-thio-D-glycerate + hydrogenphosphate  (cytosol)
   Genes: K73_RS0105690

5. Thioredoxin reductase (EC 1.8.1.9)
   proton + Nicotinamide adenine dinucleotide phosphate - reduced + Oxidized thioredoxin <=> Nicotinamide adenine dinucleotide phosphate + Reduced thioredoxin  (cytosol)
   Genes: K73_RS0102075 or K73_RS0103920
   MetaNetX MNXR84310

6. Thiosulfate thiol sulfurtransferase
   2 Reduced glutathione + thiosulfate(2-) <=> Oxidized glutathione + Hydrogen sulfide + Sulfite  (cytosol)
   Genes: I6L88_RS04155 [WP_002262287.1] or K73_RS0104765 or WP_002269033.1
   MetaNetX MNXR84885

7. Hydrogen sulfide oxidation
   Hydrogen sulfide + 2 O2 => 2 proton + sulfate  (cytosol)